Purine metabolism in Campylobacter jejuni subsp. jejuni 00-2425
Subsystem of 1357994.3 (emmamglass/PATHGENN), a genome-scale metabolic model of Campylobacter jejuni subsp. jejuni 00-2425. It holds 70 reactions and 60 genes.
The model file names no subsystems; reactions are grouped by the subsystem or pathway that their identifiers have in BiGG, VMH, KEGG or MetaCyc, so a group may be only a fragment of its pathway.
Gene identifiers with a prefix, such as nox:C5F49_07400, appear to be sequence matches in KEGG and can belong to other species.

1. P1,P4-Bis(5'-nucleosyl)-tetraphosphate nucleotidohydrolase (rxn02020_c), EC 3.6.1.17
   XppppX + H2O -> XTP + H+ + XMP  (cytosol)
   Genes: nox:C5F49_07400

2. IMP dehydrogenase (rxn27944_c), EC 1.1.1.205
   IMP + H2O + NAD <-> XMP + NADH + H+  (cytosol)
   Genes: cju:C8J_0999 or net:Neut_2250

3. Gmp Synthetase (rxn27919_c), EC 6.3.4.1, 6.3.5.2
   ATP + NH3 + XMP -> PPi + AMP + 3 H+ + GMP  (cytosol)
   Genes: cje:Cj1248

4. Guanylate Kinase (rxn32176_c), EC 2.7.4.8
   ATP + H+ + GMP <-> GDP + ADP  (cytosol)
   Genes: cjs:CJS3_1219

5. 5'-AMP nucleotidase (rxn30908_c), EC 3.1.3.5
   H2O + GMP <-> Phosphate + Guanosine  (cytosol)
   Genes: cje:Cj0293

6. Guanosine ribohydrolase (rxn15229_c), EC 3.2.2.1
   Guanosine + H2O <-> Guanine + beta-D-Ribofuranose  (cytosol)
   Genes: cln:UPTC3659_1553

7. Diphosphate 5-Phospho-Alpha-D-Ribosyltransferase (rxn32386_c), EC 2.4.2.22, 2.4.2.7, 2.4.2.8
   Guanine + PRPP -> PPi + H+ + GMP  (cytosol)
   Genes: syf:Synpcc7942_2454 or cje:Cj0927 or cje:Cj1370

8. Inosinase (rxn37600_c), EC 3.2.2.1, 3.2.2.2
   Inosine + H2O <-> HYXN + beta-D-Ribofuranose  (cytosol)
   Genes: cln:UPTC3659_1553

9. 5'-Inosinate phosphoribohydrolase (rxn00833_c), EC 3.2.2.12
   H2O + IMP <-> HYXN + ribose-5-phosphate  (cytosol)

10. N-Ribosyladenine Ribohydrolase (rxn37586_c), EC 3.2.2.1, 3.2.2.7
   Adenosine + H2O <-> Adenine + beta-D-Ribofuranose  (cytosol)
   Genes: cln:UPTC3659_1553

11. ADENPRIBOSYLTRAN-RXN (rxn38024_c), EC 2.4.2.7, 2.4.2.8
   Adenine + PRPP -> PPi + AMP + H+  (cytosol)
   Genes: syf:Synpcc7942_2454 or cje:Cj0927

12. Amp Phosphoribohydrolase (rxn15018_c), EC 3.2.2.4
   H2O + AMP <-> alpha-D-Ribose 5-phosphate + Adenine  (cytosol)
   Genes: gni:GNIT_2476

13. GMP synthase (rxn38134_c), EC 6.3.5.2
   H2O + ATP + L-Glutamine + XMP -> PPi + AMP + L-Glutamate + 3 H+ + GMP  (cytosol)
   Genes: cje:Cj1248

14. Xanthosine 5'-Phosphate Phosphohydrolase (rxn33762_c), EC 3.1.3.5
   H2O + XMP -> Phosphate + Xanthosine  (cytosol)
   Genes: cje:Cj0293

15. RXN0-363 (rxn32246_c), EC 3.2.2.1, 3.2.2.8
   Xanthosine + H2O <-> D-Ribose + XAN  (cytosol)
   Genes: cln:UPTC3659_1553

16. Xmp:Pyrophosphate Phosphoribosyltransferase (rxn33365_c), EC 2.4.2.22, 2.4.2.8
   XAN + PRPP -> PPi + H+ + XMP  (cytosol)
   Genes: cje:Cj1370

17. XTP pyrophosphohydrolase (rxn01962_c), EC 3.6.1.-, 3.6.1.19, 3.6.1.66
   XTP + H2O -> PPi + 2 H+ + XMP  (cytosol)
   Genes: cje:Cj1374c

18. Bis(5'-Nucleosyl)-Tetraphosphatase (Asymmetrical) (rxn32324_c), EC 3.6.1.17
   GppppG + H2O -> GTP + GMP + H+  (cytosol)
   Genes: nox:C5F49_07400

19. Glutamine Ribosylpyrophosphate 5-Phosphate Amidotransferase (rxn28100_c), EC 2.4.2.14
   H2O + L-Glutamine + PRPP -> 5-Phosphoribosylamine + PPi + L-Glutamate + H+  (cytosol)
   Genes: cje:Cj0196c

20. Phosphoribosylglycinamide Synthetase (rxn27916_c), EC 6.3.4.13
   Glycine + ATP + 5-Phosphoribosylamine -> ADP + Phosphate + H+ + GAR  (cytosol)
   Genes: cje:Cj1250

21. Phosphoribosylglycinamide Formyltransferase (rxn32750_c), EC 2.1.2.2
   10-Formyltetrahydrofolate + GAR <-> H+ + Tetrahydrofolate + N-Formyl-GAR  (cytosol)
   Genes: cji:CJSA_0177

22. 10-Formyltetrahydrofolate:5'-phosphoribosyl-5-amino-4- (rxn27692_c), EC 2.1.2.3
   10-Formyltetrahydrofolate + AICAR <-> FAICAR + Tetrahydrofolate  (cytosol)
   Genes: cje:Cj0953c

23. IMP 1,2-hydrolase (decyclizing) (rxn30710_c), EC 2.1.2.3, 3.5.4.10
   FAICAR -> H2O + IMP  (cytosol)
   Genes: cje:Cj0953c

24. ADENYLOSUCCINATE-SYNTHASE-RXN (rxn27686_c), EC 6.3.4.4
   GTP + L-Aspartate + IMP -> Phosphate + GDP + 2 H+ + Adenylosuccinate  (cytosol)
   Genes: cje:Cj1498c

25. 6-N-(1,2-dicarboxyethyl)AMP AMP-lyase (rxn27708_c), EC 4.3.2.2
   Adenylosuccinate <-> AMP + Fumarate  (cytosol)
   Genes: cje:Cj1394 or cje:Cj0023

26. 6-N-(1,2-Dicarboxyethyl)Amp Amp-Lyase (rxn35698_c), EC 4.3.2.2
   SAICAR <-> Fumarate + AICAR  (cytosol)
   Genes: cje:Cj1394 or cje:Cj0023

27. 5'-AMP nucleotidase (rxn30907_c), EC 3.1.3.5, 3.1.3.99
   H2O + IMP <-> Phosphate + Inosine  (cytosol)
   Genes: cje:Cj0293

28. Phosphoribosylformylglycinamidine Synthase (rxn32174_c), EC 6.3.5.3
   N-Formyl-GAR + H2O + ATP + L-Glutamine -> 5'-Phosphoribosylformylglycinamidine + ADP + Phosphate + L-Glutamate + H+  (cytosol)
   Genes: tnr:Thena_1233

29. Phosphoribosylformylglycinamidine Cyclo-Ligase (rxn32851_c), EC 6.3.3.1
   ATP + 5'-Phosphoribosylformylglycinamidine <-> AIR + ADP + Phosphate + H+  (cytosol)
   Genes: cje:Cj1529c

30. Sulfate Adenylyltransferase (rxn33490_c), EC 2.7.7.4
   APS + PPi -> Sulfate + ATP  (cytosol)
   Genes: esa:ESA_00540 or taz:TREAZ_1731 or ccoi:YSU_00810 or pmob:HG718_01310 or cad:Curi_c25190 or bju:BJ6T_83700 or ant:Arnit_3091 or cje:Cj1609 or nap:C3L23_08650

31. 1-(5'-Phosphoribosyl)-5-Amino-4-Imidazolecarboxamide:Pyrophosphate Phosphoribosyltransferase (rxn03039_c), EC 2.4.2.7
   5-Amino-4-imidazolecarboxyamide + PRPP -> AICAR + PPi + H+  (cytosol)
   Genes: syf:Synpcc7942_2454 or cje:Cj0927

32. Adenylylsulfate Kinase (rxn27688_c), EC 2.7.1.25
   ATP + APS <-> 3-phosphoadenylylsulfate + ADP + H+  (cytosol)
   Genes: taz:TREAZ_1731 or pmob:HG718_01310 or cad:Curi_c25190 or bju:BJ6T_83700 or ave:Arcve_1017

33. 3.6.4.9-RXN (rxn38233_c), EC 3.6.1.15, 3.6.1.3, 3.6.1.5
   H2O + ATP -> ADP + Phosphate + H+  (cytosol)
   Genes: cjej:N564_01123 or aaxa:NCTC10138_00241 or cjej:N564_01119 or csq:CSCA_1047

34. ATP:IDP phosphotransferase (rxn33573_c), EC 2.7.4.6
   IDP + ATP <-> ITP + ADP  (cytosol)
   Genes: cje:Cj0332c

35. Inosine 5'-triphosphate pyrophosphohydrolase (rxn32148_c), EC 3.6.1.-, 3.6.1.19, 3.6.1.8
   H2O + ITP -> PPi + 2 H+ + IMP  (cytosol)
   Genes: cje:Cj1374c

36. ATP:ADP phosphatransferase (rxn14393_c)
   ->
   Genes: cje:Cj0332c Closed in the default model.

37. Gdp Phosphotransferase (rxn33024_c), EC 2.7.4.6
   ATP + GDP <-> ADP + GTP  (cytosol)
   Genes: cje:Cj0332c

38. Atp:Didp Phosphotransferase (rxn02517_c), EC 2.7.4.6
   dIDP + ATP <-> dITP + ADP  (cytosol)
   Genes: cje:Cj0332c

39. 2'-Deoxyinosine-5'-triphosphate pyrophosphohydrolase (rxn02518_c), EC 3.6.1.-, 3.6.1.19
   H2O + dITP -> dIMP + PPi + 2 H+  (cytosol)
   Genes: cje:Cj1374c

40. Adenylokinase (rxn27685_c), EC 2.7.4.3
   ATP + AMP + H+ <-> 2 ADP  (cytosol)
   Genes: cje:Cj0639c

41. Adenylate Cyclase, Nucleus (rxn35429_c), EC 4.6.1.1
   ATP -> cAMP + PPi + H+  (cytosol)
   Genes: noh:G5V57_28390 or len:LEP3755_10520 or ter:Tery_3412 or sulr:B649_05835 or lep:Lepto7376_4199 or dto:TOL2_C40630 or fpf:DCC35_19885

42. Adenosine 3',5'-Phosphate 5'-Nucleotidohydrolase, Nucleus (rxn35432_c), EC 3.1.4.17, 3.1.4.53
   H2O + cAMP -> AMP + H+  (cytosol)
   Genes: nbv:T478_0418

43. Guanylate Cyclase, Nucleus (rxn35443_c), EC 4.6.1.1, 4.6.1.2
   GTP -> cGMP + PPi + H+  (cytosol)
   Genes: noh:G5V57_28390 or len:LEP3755_10520 or ter:Tery_3412 or sulr:B649_05835 or lep:Lepto7376_4199 or dto:TOL2_C40630 or fpf:DCC35_19885

44. 2'-Deoxyguanosine 5'-diphosphate:oxidized-thioredoxin (rxn30429_c), EC 1.17.4.1
   GDP + trdrd <-> H2O + dGDP + trdox  (cytosol)
   Genes: cje:Cj0231c or cje:Cj0024

45. Dgmp Phosphotransferase (rxn32939_c), EC 2.7.4.12, 2.7.4.8
   dGMP + ATP + H+ <-> dGDP + ADP  (cytosol)
   Genes: cjs:CJS3_1219

46. Dgdp Phosphotransferase (rxn33383_c), EC 2.7.4.6
   ATP + dGDP <-> dGTP + ADP  (cytosol)
   Genes: cje:Cj0332c

47. dATP:pyruvate O2-phosphotransferase (rxn35430_c), EC 2.7.1.40
   Phosphoenolpyruvate + H+ + dGDP <-> Pyruvate + dGTP  (cytosol)
   Genes: cje:Cj0392c

48. GTP:pyruvate 2-O-phosphotransferase (rxn35442_c), EC 2.7.1.40
   GDP + Phosphoenolpyruvate + H+ <-> Pyruvate + GTP  (cytosol)
   Genes: cje:Cj0392c

49. dATP:pyruvate 2-O-phosphotransferase (rxn35439_c), EC 2.7.1.40
   Phosphoenolpyruvate + H+ + dADP <-> Pyruvate + dATP  (cytosol)
   Genes: cje:Cj0392c

50. Dadp Phosphotransferase (rxn31847_c), EC 2.7.4.6
   dADP + ATP <-> dATP + ADP  (cytosol)
   Genes: cje:Cj0332c

51. 2'-Deoxyguanosine 5'-triphosphate diphosphohydrolase (rxn32974_c), EC 3.6.1.-, 3.6.1.19
   H2O + dGTP -> PPi + 2 H+ + dGMP  (cytosol)
   Genes: cje:Cj1374c

52. 2'-Deoxyguanosine 5'-monophosphate phosphohydrolase (rxn32378_c), EC 3.1.3.5
   H2O + dGMP -> Deoxyguanosine + Phosphate  (cytosol)
   Genes: fsa:C5Q98_00870 or cje:Cj0293

53. 2'-Deoxyadenosine 5'-diphosphate:oxidized-thioredoxin (rxn30428_c), EC 1.17.4.1
   ADP + trdrd <-> H2O + dADP + trdox  (cytosol)
   Genes: cje:Cj0231c or cje:Cj0024

54. Atp:Damp Phosphotransferase (rxn32473_c), EC 2.7.4.11, 2.7.4.3
   ATP + H+ + dAMP <-> ADP + dADP  (cytosol)
   Genes: cje:Cj0639c

55. Phosphoribosylaminoimidazole-Succinocarboxamide Synthetase (rxn37546_c), EC 6.3.2.6
   5'-Phosphoribosyl-4-carboxy-5-aminoimidazole + ATP + L-Aspartate -> SAICAR + ADP + Phosphate + 2 H+  (cytosol)
   Genes: cje:Cj0512

56. Adp-Ribose Pyrophosphatase (rxn28560_c), EC 3.6.1.-, 3.6.1.13, 3.6.1.21
   ADPribose + H2O -> AMP + 2 H+ + ribose-5-phosphate  (cytosol)
   Genes: fgi:OP10G_3799

57. 5-carboxyamino-1-(5-phospho-D-ribosyl)imidazole carboxymutase (rxn05115_c), EC 5.4.99.18
   5'-Phosphoribosyl-4-carboxy-5-aminoimidazole -> 5-phosphoribosyl-5-carboxyaminoimidazole + H+  (cytosol)
   Genes: cje:Cj0702

58. GTP diphosphohydrolase (diphosphate-forming) (rxn33568_c), EC 3.6.1.19, 3.6.1.8
   H2O + GTP -> PPi + 2 H+ + GMP  (cytosol)
   Genes: cje:Cj1374c

59. APS:ATP adenylyltransferase (rxn35431_c), EC 2.7.7.53
   ATP + APS -> Sulfate + H+ + AppppA  (cytosol)
   Genes: mets:DK389_12320 or cjb:BN148_0499

60. P1,P4-Bis(5'-Adenosyl)-Tetraphosphate Adenylohydrolase (rxn00133_c), EC 3.6.1.17, 3.6.1.61
   AppppA + H2O <-> AMP + ATP + H+  (cytosol)
   Genes: nox:C5F49_07400

61. Bis(5'-Nucleosyl)-Tetraphosphatase (Symmetrical) (rxn35438_c), EC 3.6.1.41
   H2O + AppppA <-> 2 ADP  (cytosol)
   Genes: agu:AS4_07790

62. ADP:ATP adenylyltransferase (rxn35428_c), EC 2.7.7.53
   ATP + ADP -> Phosphate + H+ + AppppA  (cytosol)
   Genes: mets:DK389_12320 or cjb:BN148_0499

63. Bis(5'-Adenosyl)-Triphosphatase (rxn35437_c), EC 3.6.1.29
   ApppA + H2O -> ADP + AMP + H+  (cytosol)
   Genes: kba:A0U89_01885

64. Hydroxyisourate Hydrolase (rxn35444_c), EC 3.5.2.17
   5-Hydroxyisourate + H2O <-> 5-Hydroxy-2-oxo-4-ureido-2,5-dihydro-1H-imidazole-5-carboxylate + H+  (cytosol)
   Genes: cje:Cj0715

65. 5'-Nucleotidase (rxn31973_c), EC 3.1.3.5
   H2O + AMP -> Phosphate + Adenosine  (cytosol)
   Genes: cje:Cj0293

66. Gtp Diphosphokinase (rxn33193_c), EC 2.7.6.5
   ATP + GTP <-> AMP + 2 H+ + Guanosine 5'-triphosphate,3'-diphosphate  (cytosol)
   Genes: cje:Cj1272c

67. Guanosine-5'-Triphosphate,3'-Diphosphate Pyrophosphatase (rxn33412_c), EC 3.6.1.11, 3.6.1.40
   Guanosine 5'-triphosphate,3'-diphosphate + H2O -> Guanosine 3',5'-bis(diphosphate) + Phosphate + H+  (cytosol)
   Genes: cji:CJSA_0327 or cjej:N564_01200

68. Guanosine-3',5'-bis(diphosphate) 3'-pyrophosphohydrolase (rxn33062_c), EC 3.1.7.2
   H2O + Guanosine 3',5'-bis(diphosphate) -> PPi + GDP  (cytosol)
   Genes: cje:Cj1272c

69. 2'-Deoxyadenosine 5'-monophosphate phosphohydrolase (rxn33474_c), EC 3.1.3.5
   dAMP + H2O -> Deoxyadenosine + Phosphate  (cytosol)
   Genes: fsa:C5Q98_00870 or cje:Cj0293

70. ATP:deoxyadenosine 5'-phosphotransferase (rxn01508_c), EC 2.7.1.76
   ATP + Deoxyadenosine <-> ADP + H+ + dAMP  (cytosol)